N-Glycan biosynthesis in Corynebacterium diphtheriae (strain HC04)
Subsystem of Path2Models BMID000000141756, a genome-scale metabolic model of Corynebacterium diphtheriae (strain HC04). It holds 1 reaction and 1 gene.
The model assigns no subsystems; reactions are grouped by the KEGG pathway of their KEGG reaction, so a group may be only a fragment of its pathway. Arrows are two-way because the pipeline did not curate directions.

- H(+) + GDP-alpha-D-mannose + Dolichyl phosphate <-> Dolichyl phosphate D-mannose + GDP(2-) in the intracellular. GDPmannose:dolichyl-phosphate O-beta-D-mannosyltransferase (EC 2.4.1.83), encoded by CDHC04_1140.